Cardiolipin Biosynthesis CL(14:0/18:2(9Z,12Z)/18:2(9Z,12Z)/16:1(9Z)) (SMP0275560, PW277356)

Organism: Mus musculus
Category: Metabolite Pathway / Metabolic
Propagated by homology from PW202855

Summary:
Cardiolipin (CL) is an important component of the inner mitochondrial membrane where it constitutes about 20% of the total lipid composition. It is essential for the optimal function of numerous enzymes that are involved in mitochondrial energy metabolism (Wikipedia). Cardiolipin biosynthesis occurs mainly in the mitochondria, but there also exists an alternative synthesis route for CDP-diacylglycerol that takes place in the endoplasmic reticulum. This second route may supplement this pathway. All membrane-localized enzymes are coloured dark green in the image. First, dihydroxyacetone phosphate (or glycerone phosphate) from glycolysis is used by the cytosolic enzyme glycerol-3-phosphate dehydrogenase [NAD(+)] to synthesize sn-glycerol 3-phosphate. Second, the mitochondrial outer membrane enzyme glycerol-3-phosphate acyltransferase esterifies an acyl-group to the sn-1 position of sn-glycerol 3-phosphate to form 1-acyl-sn-glycerol 3-phosphate (lysophosphatidic acid or LPA). Third, the enzyme 1-acyl-sn-glycerol-3-phosphate acyltransferase converts LPA into phosphatidic acid (PA or 1,2-diacyl-sn-glycerol 3-phosphate) by esterifying an acyl-group to the sn-2 position of the glycerol backbone. PA is then transferred to the inner mitochondrial membrane to continue cardiolipin synthesis. Fourth, magnesium-dependent phosphatidate cytidylyltransferase catalyzes the conversion of PA into CDP-diacylglycerol. Fifth, CDP-diacylglycerol--glycerol-3-phosphate 3-phosphatidyltransferase synthesizes phosphatidylglycerophosphate (PGP). Sixth, phosphatidylglycerophosphatase and protein-tyrosine phosphatase dephosphorylates PGP to form phosphatidylglycerol (PG). Last, cardiolipin synthase catalyzes the synthesis of cardiolipin by transferring a phosphatidyl group from a second CDP-diacylglycerol to PG. It requires a divalent metal cation cofactor.

Proteins:
Glycerol-3-phosphate dehydrogenase [NAD(+)], cytoplasmic (Gpd1, P13707); Glycerol-3-phosphate dehydrogenase [NAD(+)], cytoplasmic (Gpd1, Q5DTS5); 1-Acyl-sn-glycerol-3-phosphate acyltransferase epsilon (Agpat5, Q9D1E8); 1-acyl-sn-glycerol-3-phosphate acyltransferase epsilon (Agpat5, Q8CGN6); Phosphatidate cytidylyltransferase 2 (Cds2, Q99L43); Phosphatidate cytidylyltransferase 2 (Cds2, Q6NSU1); CDP-diacylglycerol--glycerol-3-phosphate 3-phosphatidyltransferase, mitochondrial (Pgs1, Q8BHF7); CDP-diacylglycerol--glycerol-3-phosphate 3-phosphatidyltransferase, mitochondrial (Pgs1, Q8R4R7); Phosphatidylglycerophosphatase and protein-tyrosine phosphatase 1 (Ptpmt1, Q66GT5); Phosphatidylglycerophosphatase and protein-tyrosine phosphatase 1 (Ptpmt1, Q9D622); Glycerol-3-phosphate acyltransferase; Cardiolipin synthase

Genes in the diagram:
Gpam, Crls1

Metabolites:
CDP-DG(14:0/18:2(9Z,12Z)); CDP-DG(18:2(9Z,12Z)/16:1(9Z)); Coenzyme A; Cytidine monophosphate; Cytidine triphosphate; Dihydroxyacetone phosphate; Glycerol 3-phosphate; Hydrogen Ion; Linoleoyl-CoA; LysoPA(14:0/0:0); NAD; NADH; PA(14:0/18:2(9Z,12Z)); PG(16:0/16:0); PGP(14:0/18:2(9Z,12Z)); Phosphate; Pyrophosphate; Tetradecanoyl-CoA ; Water

Reactions among these elements:
1. Dihydroxyacetone phosphate + NADH => Glycerol 3-phosphate + NAD; enzyme: Glycerol-3-phosphate dehydrogenase [NAD(+)], cytoplasmic (Gpd1)
2. CDP-DG(14:0/18:2(9Z,12Z)) + Glycerol 3-phosphate => PGP(14:0/18:2(9Z,12Z)) + Cytidine monophosphate; enzyme: CDP-diacylglycerol--glycerol-3-phosphate 3-phosphatidyltransferase, mitochondrial
3. Tetradecanoyl-CoA  + Glycerol 3-phosphate => Coenzyme A + LysoPA(14:0/0:0); enzyme: Glycerol-3-phosphate acyltransferase (Gpam), glycerol-3-phosphate acyltransferase
4. LysoPA(14:0/0:0) + Linoleoyl-CoA => Coenzyme A + PA(14:0/18:2(9Z,12Z)); enzyme: 1-Acyl-sn-glycerol-3-phosphate acyltransferase epsilon

References:
PMID 3027100, PMID 3755721, PMID 3015943, PMID 1721057, PMID 16682971, PMID 16141072